Cardiolipin Biosynthesis CL(18:2(9Z,12Z)/22:5(7Z,10Z,13Z,16Z,19Z)/18:2(9Z,12Z)/22:6(4Z,7Z,10Z,13Z,16Z,19Z)) (SMP0079708, PW080724)

Organism: Bos taurus
Category: Metabolic

Description
Cardiolipin (CL) is an important component of the inner mitochondrial membrane where it constitutes about 20% of the total lipid composition. It is essential for the optimal function of numerous enzymes that are involved in mitochondrial energy metabolism. (Wikipedia) Cardiolipin biosynthesis occurs mainly in the mitochondria, but there also exists an alternative synthesis route for CDP-diacylglycerol that takes place in the endoplasmic reticulum. This second route may supplement this pathway. All membrane-localized enzymes are coloured dark green in the image. First, dihydroxyacetone phosphate (or glycerone phosphate) from glycolysis is used by the cytosolic enzyme glycerol-3-phosphate dehydrogenase [NAD(+)] to synthesize sn-glycerol 3-phosphate. Second, the mitochondrial outer membrane enzyme glycerol-3-phosphate acyltransferase esterifies an acyl-group to the sn-1 position of sn-glycerol 3-phosphate to form 1-acyl-sn-glycerol 3-phosphate (lysophosphatidic acid or LPA). Third, the enzyme 1-acyl-sn-glycerol-3-phosphate acyltransferase converts LPA into phosphatidic acid (PA or 1,2-diacyl-sn-glycerol 3-phosphate) by esterifying an acyl-group to the sn-2 position of the glycerol backbone. PA is then transferred to the inner mitochondrial membrane to continue cardiolipin synthesis. Fourth, magnesium-dependent phosphatidate cytidylyltransferase catalyzes the conversion of PA into CDP-diacylglycerol. Fifth, CDP-diacylglycerol--glycerol-3-phosphate 3-phosphatidyltransferase synthesizes phosphatidylglycerophosphate (PGP). Sixth, phosphatidylglycerophosphatase and protein-tyrosine phosphatase dephosphorylates PGP to form phosphatidylglycerol (PG). Last, cardiolipin synthase catalyzes the synthesis of cardiolipin by transferring a phosphatidyl group from a second CDP-diacylglycerol to PG. It requires a divalent metal cation cofactor.

Reactions and transport
1. NADH + Dihydroxyacetone phosphate + Hydrogen Ion => NAD + Glycerol 3-phosphate; catalysed by Glycerol-3-phosphate dehydrogenase [NAD(+)], cytoplasmic (GPD1)
2. Linoleoyl-CoA + Glycerol 3-phosphate => Coenzyme A + LPA(18:2(9Z,12Z)/0:0); catalysed by Dihydroxyacetone phosphate acyltransferase (GNPAT)
3. Clupanodonoyl-CoA + LPA(18:2(9Z,12Z)/0:0) => Coenzyme A + PA(18:2(9Z,12Z)/22:5(7Z,10Z,13Z,16Z,19Z)); catalysed by 1-acyl-sn-glycerol-3-phosphate acyltransferase delta (AGPAT4)
4. Transport: PA(18:2(9Z,12Z)/22:5(7Z,10Z,13Z,16Z,19Z)) [Mitochondrial Outer Membrane] => PA(18:2(9Z,12Z)/22:5(7Z,10Z,13Z,16Z,19Z)) [Mitochondrial Inner Membrane]
5. PA(18:2(9Z,12Z)/22:5(7Z,10Z,13Z,16Z,19Z)) + Cytidine triphosphate => CDP-DG(18:2(9Z,12Z)/22:5(7Z,10Z,13Z,16Z,19Z)) + Pyrophosphate; catalysed by Phosphatidate cytidylyltransferase 2 (CDS2); EC 2.7.7.41
6. CDP-DG(18:2(9Z,12Z)/22:5(7Z,10Z,13Z,16Z,19Z)) + Glycerol 3-phosphate => Cytidine monophosphate + PGP(18:2(9Z,12Z)/22:5(7Z,10Z,13Z,16Z,19Z)); catalysed by CDP-diacylglycerol--glycerol-3-phosphate 3-phosphatidyltransferase, mitochondrial (PGS1); EC 2.7.8.5
7. Water + PGP(18:2(9Z,12Z)/22:5(7Z,10Z,13Z,16Z,19Z)) => PG(18:2(9Z,12Z)/22:5(7Z,10Z,13Z,16Z,19Z)) + Phosphate; catalysed by Protein tyrosine phosphatase, mitochondrial 1 (PTPMT1)
8. PG(18:2(9Z,12Z)/22:5(7Z,10Z,13Z,16Z,19Z)) + CDP-DG(18:2(9Z,12Z)/22:6(4Z,7Z,10Z,13Z,16Z,19Z)) => Cytidine monophosphate + CL(18:2(9Z,12Z)/22:5(7Z,10Z,13Z,16Z,19Z)/18:2(9Z,12Z)/22:6(4Z,7Z,10Z,13Z,16Z,19Z)); catalysed by CRLS1 protein (CRLS1)

Linked pathways
Glycolysis via Dihydroxyacetone phosphate

Proteins
Glycerol-3-phosphate dehydrogenase [NAD(+)], cytoplasmic (GPD1, Q5EA88); Phosphatidate cytidylyltransferase 2 (CDS2, A0JNC1); Dihydroxyacetone phosphate acyltransferase (GNPAT, A4IF87); CDP-diacylglycerol--glycerol-3-phosphate 3-phosphatidyltransferase, mitochondrial (PGS1, Q2KJ28); CRLS1 protein (CRLS1, A5PJS7); Protein tyrosine phosphatase, mitochondrial 1 (PTPMT1, Q2NKZ7); 1-acyl-sn-glycerol-3-phosphate acyltransferase delta (AGPAT4, Q5E9R2)

Metabolites
CDP-DG(18:2(9Z,12Z)/22:5(7Z,10Z,13Z,16Z,19Z)); CDP-DG(18:2(9Z,12Z)/22:6(4Z,7Z,10Z,13Z,16Z,19Z)); CL(18:2(9Z,12Z)/22:5(7Z,10Z,13Z,16Z,19Z)/18:2(9Z,12Z)/22:6(4Z,7Z,10Z,13Z,16Z,19Z)); Clupanodonoyl-CoA; Coenzyme A; Cytidine monophosphate; Cytidine triphosphate; Dihydroxyacetone phosphate; Glycerol 3-phosphate; Hydrogen Ion; LPA(18:2(9Z,12Z)/0:0); Linoleoyl-CoA; NAD; NADH; PA(18:2(9Z,12Z)/22:5(7Z,10Z,13Z,16Z,19Z)); PG(18:2(9Z,12Z)/22:5(7Z,10Z,13Z,16Z,19Z)); PGP(18:2(9Z,12Z)/22:5(7Z,10Z,13Z,16Z,19Z)); Phosphate; Pyrophosphate; Water